Lysine biosynthesis in Lacticaseibacillus rhamnosus
Subsystem of Lactobacillus rhamnosus strain Lrh25 (Tjmoutinho/Lactobacillus), a genome-scale metabolic model of Lacticaseibacillus rhamnosus. It holds 8 reactions and 6 genes.
The model file names no subsystems; reactions are grouped by the subsystem or pathway that their identifiers have in BiGG, VMH, KEGG or MetaCyc, so a group may be only a fragment of its pathway.

- 2-Oxoglutarate + N-acetyl-LL-2,6-diaminopimelate <-> L-Glutamate + L-2-Acetamido-6-oxopimelate in the cytosol. Acetyl-L,L-diaminopimelate aminotransferase (EC 2.6.1.-), encoded by 47715_._160_._peg_._2773 or 47715_._160_._peg_._969.
- H2O + Acetyl-CoA + tetrahydrodipicolinate <-> CoA + L-2-Acetamido-6-oxopimelate in the cytosol. Acetyl-CoA:L-2,3,4,5-tetrahydrodipicolinate N2-acetyltransferase (EC 2.3.1.89), encoded by 47715_._160_._peg_._811.
- H2O + N-acetyl-LL-2,6-diaminopimelate <-> Acetate + LL-2,6-Diaminopimelate in the cytosol. N6-Acetyl-LL-2,6-diaminoheptanedioate amidohydrolase (EC 3.5.1.47), encoded by 47715_._160_._peg_._810.
- LL-2,6-Diaminopimelate <-> meso-2,6-Diaminopimelate in the cytosol. LL-2,6-Diaminoheptanedioate 2-epimerase (EC 5.1.1.7), encoded by 47715_._160_._peg_._815.
- H+ + meso-2,6-Diaminopimelate <-> CO2 + L-Lysine in the cytosol. meso-2,6-diaminoheptanedioate carboxy-lyase (L-lysine-forming) (EC 4.1.1.20), encoded by 47715_._160_._peg_._812.
- ATP + meso-2,6-Diaminopimelate + UDP-N-acetylmuramoyl-L-alanyl-D-glutamate -> ADP + Phosphate + H+ + UDP-N-acetylmuramoyl-L-alanyl-D-gamma-glutamyl-meso-2-6-diaminopimelate in the cytosol. UDP-N-acetylmuramoyl-L-alanyl-D-glutamate:(L)-meso-2,6-diaminoheptanedioate gamma-ligase (ADP-forming) (EC 6.3.2.13), no gene assigned.
- ATP + Ala-Ala + UDP-N-acetylmuramoyl-L-alanyl-D-gamma-glutamyl-meso-2-6-diaminopimelate -> ADP + Phosphate + H+ + UDP-N-acetylmuramoyl-L-alanyl-D-glutamyl-6-carboxy-L-lysyl-D-alanyl- D-alanine in the cytosol. UDP-N-acetylmuramoyl-L-alanyl-D-glutamyl-meso-2,6-diaminoheptanedioate:D-alanyl-D-alanine ligase(ADP-forming) (EC 6.3.2.10, 6.3.2.15), no gene assigned.
- L-2-Amino-6-oxopimelate -> H2O + H+ + tetrahydrodipicolinate in the cytosol. rxn03012 (EC 3.5.99.-), no gene assigned.